Fatty acid synthesis in Staphylococcus aureus M0584
Subsystem of AGORA2 Staphylococcus aureus M0584, a genome-scale metabolic model of Staphylococcus aureus M0584, version 2.01. It holds 124 reactions and 11 genes.

- 2-methylpropionyl-ACP,isobutyryl-ACP + H+ + Malonyl-[acyl-carrier protein] => 4-methyl-3-oxo-pentanoyl-ACP + acyl carrier protein + CO2 in the cytosol. 2-methylpropionyl-ACPmalonyl-[acyl-carrier-protein] C-acyltransferase (decarboxylating) (EC 2.3.1.41), encoded by UIM_RS08520 and UIM_RS08525. MetaNetX MNXR47568.
- 4-methyl-3-oxo-pentanoyl-ACP + H+ + NADPH <=> 4-methyl-3-hydroxy-pentanoyl-ACP + NADP+ in the cytosol. 4-methyl-3-oxo-pentanoyl-ACPNADP+ oxidoreductase (EC 1.1.1.100), encoded by UIM_RS09745. MetaNetX MNXR27684.
- 3-methylbutanoyl-ACP,isovaleryl-ACP + H+ + Malonyl-[acyl-carrier protein] => 5-methyl-3-oxo-hexanoyl-ACP + acyl carrier protein + CO2 in the cytosol. 3-methylbutanoyl-ACPmalonyl-[acyl-carrier-protein] C-acyltransferase (decarboxylating) (EC 2.3.1.41), encoded by UIM_RS08520 and UIM_RS08525. MetaNetX MNXR47561.
- 5-methyl-3-oxo-hexanoyl-ACP + H+ + NADPH <=> 5-methyl-3-hydroxy-hexanoyl-ACP + NADP+ in the cytosol. 5-methyl-3-oxo-hexanoyl-ACPNADP+ oxidoreductase (EC 1.1.1.100), encoded by UIM_RS09745. MetaNetX MNXR27659.
- 5-methyl-3-hydroxy-hexanoyl-ACP => 5-methyl-trans-hex-2-enoyl-ACP + H2O in the cytosol. 5-methyl-3-hydroxy-hexanoyl-ACP hydro-lyase (EC 4.2.1.59), no gene assigned. MetaNetX MNXR27660.
- 5-methyl-trans-hex-2-enoyl-ACP + H+ + NADH => 5-methyl-hexanoyl-ACP + NAD+ in the cytosol. 5-methyl-trans-hex-2-enoyl-ACPNAD+ oxidoreductase (A-specific) (EC 1.3.1.9), encoded by UIM_RS08655. MetaNetX MNXR27713.
- 5-methyl-hexanoyl-ACP + H+ + Malonyl-[acyl-carrier protein] => 7-methyl-3-oxo-octanoyl-ACP + acyl carrier protein + CO2 in the cytosol. 5-methyl-hexanoyl-ACPmalonyl-[acyl-carrier-protein] C-acyltransferase (decarboxylating) (EC 2.3.1.41), encoded by UIM_RS08525 and UIM_RS08520. MetaNetX MNXR47562.
- 7-methyl-3-oxo-octanoyl-ACP + H+ + NADPH <=> 7-methyl-3-hydroxy-octanoyl-ACP + NADP+ in the cytosol. 7-methyl-3-oxo-octanoyl-ACPNADP+ oxidoreductase (EC 1.1.1.100), encoded by UIM_RS09745. MetaNetX MNXR27663.
- 7-methyl-3-hydroxy-octanoyl-ACP => 7-methyl-trans-oct-2-enoyl-ACP + H2O in the cytosol. 7-methyl-3-hydroxy-octanoyl-ACP hydro-lyase (EC 4.2.1.59), no gene assigned. MetaNetX MNXR27664.
- 7-methyl-trans-oct-2-enoyl-ACP + H+ + NADH => 7-methyl-octanoyl-ACP + NAD+ in the cytosol. 7-methyl-trans-oct-2-enoyl-ACPNAD+ oxidoreductase (A-specific) (EC 1.3.1.9), encoded by UIM_RS08655. MetaNetX MNXR27714.
- 7-methyl-octanoyl-ACP + H+ + Malonyl-[acyl-carrier protein] => 9-methyl-3-oxo-decanoyl-ACP + acyl carrier protein + CO2 in the cytosol. 7-methyl-octanoyl-ACPmalonyl-[acyl-carrier-protein] C-acyltransferase (decarboxylating) (EC 2.3.1.41), encoded by UIM_RS08520 and UIM_RS08525. MetaNetX MNXR47563.
- 9-methyl-3-oxo-decanoyl-ACP + H+ + NADPH <=> 9-methyl-3-hydroxy-decanoyl-ACP + NADP+ in the cytosol. 9-methyl-3-oxo-decanoyl-ACPNADP+ oxidoreductase (EC 1.1.1.100), encoded by UIM_RS09745. MetaNetX MNXR27667.
- 9-methyl-3-hydroxy-decanoyl-ACP => 9-methyl-trans-dec-2-enoyl-ACP + H2O in the cytosol. 9-methyl-3-hydroxy-decanoyl-ACP hydro-lyase (EC 4.2.1.59), no gene assigned. MetaNetX MNXR27668.
- 9-methyl-trans-dec-2-enoyl-ACP + H+ + NADH => 9-methyl-decanoyl-ACP + NAD+ in the cytosol. 9-methyl-trans-dec-2-enoyl-ACPNAD+ oxidoreductase (A-specific) (EC 1.3.1.9), encoded by UIM_RS08655. MetaNetX MNXR27715.
- 9-methyl-decanoyl-ACP + H+ + Malonyl-[acyl-carrier protein] => 11-methyl-3-oxo-dodecanoyl-ACP + acyl carrier protein + CO2 in the cytosol. 9-methyl-decanoyl-ACPmalonyl-[acyl-carrier-protein] C-acyltransferase (decarboxylating) (EC 2.3.1.41), encoded by UIM_RS08525 and UIM_RS08520. MetaNetX MNXR47564.
- 11-methyl-3-oxo-dodecanoyl-ACP + H+ + NADPH <=> 11-methyl-3-hydroxy-dodecanoyl-ACP + NADP+ in the cytosol. 11-methyl-3-oxo-dodecanoyl-ACPNADP+ oxidoreductase (EC 1.1.1.100), encoded by UIM_RS09745. MetaNetX MNXR27671.
- 11-methyl-3-hydroxy-dodecanoyl-ACP => 11-methyl-trans-dodec-2-enoyl-ACP + H2O in the cytosol. 11-methyl-3-hydroxy-dodecanoyl-ACP hydro-lyase (EC 4.2.1.59), no gene assigned. MetaNetX MNXR27672.
- 11-methyl-trans-dodec-2-enoyl-ACP + H+ + NADH => 11-methyl-dodecanoyl-ACP + NAD+ in the cytosol. 11-methyl-trans-dodec-2-enoyl-ACPNAD+ oxidoreductase (A-specific) (EC 1.3.1.9), encoded by UIM_RS08655. MetaNetX MNXR27716.
- 11-methyl-dodecanoyl-ACP + H+ + Malonyl-[acyl-carrier protein] => 13-methyl-3-oxo-tetra-decanoyl-ACP + acyl carrier protein + CO2 in the cytosol. 11-methyl-dodecanoyl-ACPmalonyl-[acyl-carrier-protein] C-acyltransferase (decarboxylating) (EC 2.3.1.41), encoded by UIM_RS08520 and UIM_RS08525. MetaNetX MNXR47565.
- 13-methyl-3-oxo-tetra-decanoyl-ACP + H+ + NADPH <=> 13-methyl-3-hydroxy-tetra-decanoyl-ACP + NADP+ in the cytosol. 13-methyl-3-oxo-tetra-decanoyl-ACPNADP+ oxidoreductase (EC 1.1.1.100), encoded by UIM_RS09745. MetaNetX MNXR27675.
- 13-methyl-3-hydroxy-tetra-decanoyl-ACP => 13-methyl-trans-tetra-dec-2-enoyl-ACP + H2O in the cytosol. 13-methyl-3-hydroxy-tetra-decanoyl-ACP hydro-lyase (EC 4.2.1.59), no gene assigned. MetaNetX MNXR27676.
- 13-methyl-trans-tetra-dec-2-enoyl-ACP + H+ + NADH => 13-methyl-tetra-decanoyl-ACP + NAD+ in the cytosol. 13-methyl-trans-tetra-dec-2-enoyl-ACPNAD+ oxidoreductase (A-specific) (EC 1.3.1.9), encoded by UIM_RS08655. MetaNetX MNXR27717.
- 13-methyl-tetra-decanoyl-ACP + H+ + Malonyl-[acyl-carrier protein] => 15-methyl-3-oxo-hexa-decanoyl-ACP + acyl carrier protein + CO2 in the cytosol. 13-methyl-tetra-decanoyl-ACPmalonyl-[acyl-carrier-protein] C-acyltransferase (decarboxylating) (EC 2.3.1.41), encoded by UIM_RS08520 and UIM_RS08525. MetaNetX MNXR47566.
- 15-methyl-3-oxo-hexa-decanoyl-ACP + H+ + NADPH <=> 15-methyl-3-hydroxy-hexa-decanoyl-ACP + NADP+ in the cytosol. 15-methyl-3-oxo-hexa-decanoyl-ACPNADP+ oxidoreductase (EC 1.1.1.100), encoded by UIM_RS09745. MetaNetX MNXR27679.
- 15-methyl-3-hydroxy-hexa-decanoyl-ACP => 15-methyl-trans-hexa-dec-2-enoyl-ACP + H2O in the cytosol. 15-methyl-3-hydroxy-hexa-decanoyl-ACP hydro-lyase (EC 4.2.1.59), no gene assigned. MetaNetX MNXR27680.
- 15-methyl-trans-hexa-dec-2-enoyl-ACP + H+ + NADH => 15-methyl-hexa-decanoyl-ACP + NAD+ in the cytosol. 15-methyl-trans-hexa-dec-2-enoyl-ACPNAD+ oxidoreductase (A-specific) (EC 1.3.1.9), encoded by UIM_RS08655. MetaNetX MNXR27718.
- 2-methylbutanoyl-ACP,2-methylbutyryl-ACP + H+ + Malonyl-[acyl-carrier protein] => 4-methyl-3-oxo-hexanoyl-ACP + acyl carrier protein + CO2 in the cytosol. 4-methyl-3-oxo-hexanoyl-ACPmalonyl-[acyl-carrier-protein] C-acyltransferase (decarboxylating) (EC 2.3.1.41), encoded by UIM_RS08525 and UIM_RS08520. MetaNetX MNXR47554.
- 4-methyl-3-oxo-hexanoyl-ACP + H+ + NADPH <=> 4-methyl-3-hydroxy-hexanoyl-ACP + NADP+ in the cytosol. 4-methyl-3-oxo-hexanoyl-ACPNADP+ oxidoreductase (EC 1.1.1.100), encoded by UIM_RS09745. MetaNetX MNXR27634.
- 4-methyl-3-hydroxy-hexanoyl-ACP => 4-methyl-trans-hex-2-enoyl-ACP + H2O in the cytosol. 4-methyl-3-hydroxy-hexanoyl-ACP hydro-lyase (EC 4.2.1.59), no gene assigned. MetaNetX MNXR27635.
- 4-methyl-trans-hex-2-enoyl-ACP + H+ + NADH => 4-methyl-hexanoyl-ACP + NAD+ in the cytosol. 4-methyl-trans-hex-2-enoyl-ACPNAD+ oxidoreductase (A-specific) (EC 1.3.1.9), encoded by UIM_RS08655. MetaNetX MNXR27707.
- 4-methyl-hexanoyl-ACP + H+ + Malonyl-[acyl-carrier protein] => 6-methyl-3-oxo-octanoyl-ACP + acyl carrier protein + CO2 in the cytosol. 4-methyl-hexanoyl-ACPmalonyl-[acyl-carrier-protein] C-acyltransferase (decarboxylating) (EC 2.3.1.41), encoded by UIM_RS08525 and UIM_RS08520. MetaNetX MNXR47555.
- 6-methyl-3-oxo-octanoyl-ACP + H+ + NADPH <=> 6-methyl-3-hydroxy-octanoyl-ACP + NADP+ in the cytosol. 6-methyl-3-oxo-octanoyl-ACPNADP+ oxidoreductase (EC 1.1.1.100), encoded by UIM_RS09745. MetaNetX MNXR27638.
- 6-methyl-3-hydroxy-octanoyl-ACP => 6-methyl-trans-oct-2-enoyl-ACP + H2O in the cytosol. 6-methyl-3-hydroxy-octanoyl-ACP hydro-lyase (EC 4.2.1.59), no gene assigned. MetaNetX MNXR27639.
- 6-methyl-trans-oct-2-enoyl-ACP + H+ + NADH => 6-methyl-octanoyl-ACP + NAD+ in the cytosol. 6-methyl-trans-oct-2-enoyl-ACPNAD+ oxidoreductase (A-specific) (EC 1.3.1.9), encoded by UIM_RS08655. MetaNetX MNXR27708.
- 6-methyl-octanoyl-ACP + H+ + Malonyl-[acyl-carrier protein] => 8-methyl-3-oxo-decanoyl-ACP + acyl carrier protein + CO2 in the cytosol. 6-methyl-octanoyl-ACPmalonyl-[acyl-carrier-protein] C-acyltransferase (decarboxylating) (EC 2.3.1.41), encoded by UIM_RS08525 and UIM_RS08520. MetaNetX MNXR47556.
- 8-methyl-3-oxo-decanoyl-ACP + H+ + NADPH <=> 8-methyl-3-hydroxy-decanoyl-ACP + NADP+ in the cytosol. 8-methyl-3-oxo-decanoyl-ACPNADP+ oxidoreductase (EC 1.1.1.100), encoded by UIM_RS09745. MetaNetX MNXR27642.
- 8-methyl-3-hydroxy-decanoyl-ACP => 8-methyl-trans-dec-2-enoyl-ACP + H2O in the cytosol. 8-methyl-3-hydroxy-decanoyl-ACP hydro-lyase (EC 4.2.1.59), no gene assigned. MetaNetX MNXR27643.
- 8-methyl-trans-dec-2-enoyl-ACP + H+ + NADH => 8-methyl-decanoyl-ACP + NAD+ in the cytosol. 8-methyl-trans-dec-2-enoyl-ACPNAD+ oxidoreductase (A-specific) (EC 1.3.1.9), encoded by UIM_RS08655. MetaNetX MNXR27709.
- 8-methyl-decanoyl-ACP + H+ + Malonyl-[acyl-carrier protein] => 10-methyl-3-oxo-dodecanoyl-ACP + acyl carrier protein + CO2 in the cytosol. 8-methyl-decanoyl-ACPmalonyl-[acyl-carrier-protein] C-acyltransferase (decarboxylating) (EC 2.3.1.41), encoded by UIM_RS08525 and UIM_RS08520. MetaNetX MNXR47557.
- 10-methyl-3-oxo-dodecanoyl-ACP + H+ + NADPH <=> 10-methyl-3-hydroxy-dodecanoyl-ACP + NADP+ in the cytosol. 10-methyl-3-oxo-dodecanoyl-ACPNADP+ oxidoreductase (EC 1.1.1.100), encoded by UIM_RS09745. MetaNetX MNXR27646.
- 10-methyl-3-hydroxy-dodecanoyl-ACP => 10-methyl-trans-dodec-2-enoyl-ACP + H2O in the cytosol. 10-methyl-3-hydroxy-dodecanoyl-ACP hydro-lyase (EC 4.2.1.59), no gene assigned. MetaNetX MNXR27647.
- 10-methyl-trans-dodec-2-enoyl-ACP + H+ + NADH => 10-methyl-dodecanoyl-ACP + NAD+ in the cytosol. 10-methyl-trans-dodec-2-enoyl-ACPNAD+ oxidoreductase (A-specific) (EC 1.3.1.9), encoded by UIM_RS08655. MetaNetX MNXR27710.
- 10-methyl-dodecanoyl-ACP + H+ + Malonyl-[acyl-carrier protein] => 12-methyl-3-oxo-tetra-decanoyl-ACP + acyl carrier protein + CO2 in the cytosol. 10-methyl-dodecanoyl-ACPmalonyl-[acyl-carrier-protein] C-acyltransferase (decarboxylating) (EC 2.3.1.41), encoded by UIM_RS08525 and UIM_RS08520. MetaNetX MNXR47558.
- 12-methyl-3-oxo-tetra-decanoyl-ACP + H+ + NADPH <=> 12-methyl-3-hydroxy-tetra-decanoyl-ACP + NADP+ in the cytosol. 12-methyl-3-oxo-tetra-decanoyl-ACPNADP+ oxidoreductase (EC 1.1.1.100), encoded by UIM_RS09745. MetaNetX MNXR27650.
- 12-methyl-3-hydroxy-tetra-decanoyl-ACP => 12-methyl-trans-tetra-dec-2-enoyl-ACP + H2O in the cytosol. 12-methyl-3-hydroxy-tetra-decanoyl-ACP hydro-lyase (EC 4.2.1.59), no gene assigned. MetaNetX MNXR27651.
- 12-methyl-trans-tetra-dec-2-enoyl-ACP + H+ + NADH => 12-methyl-tetra-decanoyl-ACP + NAD+ in the cytosol. 12-methyl-trans-tetra-dec-2-enoyl-ACPNAD+ oxidoreductase (A-specific) (EC 1.3.1.9), encoded by UIM_RS08655. MetaNetX MNXR27711.
- 12-methyl-tetra-decanoyl-ACP + H+ + Malonyl-[acyl-carrier protein] => 14-methyl-3-oxo-hexa-decanoyl-ACP + acyl carrier protein + CO2 in the cytosol. 12-methyl-tetra-decanoyl-ACPmalonyl-[acyl-carrier-protein] C-acyltransferase (decarboxylating) (EC 2.3.1.41), encoded by UIM_RS08525 and UIM_RS08520. MetaNetX MNXR47559.
- 14-methyl-3-oxo-hexa-decanoyl-ACP + H+ + NADPH <=> 14-methyl-3-hydroxy-hexa-decanoyl-ACP + NADP+ in the cytosol. 14-methyl-3-oxo-hexa-decanoyl-ACPNADP+ oxidoreductase (EC 1.1.1.100), encoded by UIM_RS09745. MetaNetX MNXR27654.
- 14-methyl-3-hydroxy-hexa-decanoyl-ACP => 14-methyl-trans-hexa-dec-2-enoyl-ACP + H2O in the cytosol. 14-methyl-3-hydroxy-hexa-decanoyl-ACP hydro-lyase (EC 4.2.1.59), no gene assigned. MetaNetX MNXR27655.
- 14-methyl-trans-hexa-dec-2-enoyl-ACP + H+ + NADH => 14-methyl-hexa-decanoyl-ACP + NAD+ in the cytosol. 14-methyl-trans-hexa-dec-2-enoyl-ACPNAD+ oxidoreductase (A-specific) (EC 1.3.1.9), encoded by UIM_RS08655. MetaNetX MNXR27712.
- H+ + NADH + trans-Oct-2-enoyl-CoA => NAD+ + Octanoyl-CoA (n-C8:0CoA) in the cytosol. acyl-CoA dehydrogenase (octanoyl-CoA), reversed (EC 1.3.8.7, 1.3.8.8), encoded by UIM_RS15320 or UIM_RS04725. MetaNetX MNXR415.
- trans-Dec-2-enoyl-CoA + H+ + NADH => Decanoyl-CoA (n-C10:0CoA) + NAD+ in the cytosol. acyl-CoA dehydrogenase (decanoyl-CoA), reversed (EC 1.3.8.7, 1.3.8.8), encoded by UIM_RS15320 or UIM_RS04725. MetaNetX MNXR417.
- trans-Dodec-2-enoyl-CoA + H+ + NADH => Dodecanoyl-CoA (n-C12:0CoA) + NAD+ in the cytosol. acyl-CoA dehydrogenase (dodecanoyl-CoA), reversed (EC 1.3.8.7, 1.3.8.8), encoded by UIM_RS04725 or UIM_RS15320. MetaNetX MNXR419.
- H+ + NADH + trans-Tetradec-2-enoyl-CoA => NAD+ + Tetradecanoyl-CoA (n-C14:0CoA) in the cytosol. acyl-CoA dehydrogenase (tetradecanoyl-CoA), reversed (EC 1.3.8.7, 1.3.8.8), encoded by UIM_RS15320 or UIM_RS04725. MetaNetX MNXR421.
- H+ + trans-Hexadec-2-enoyl-CoA + NADH => NAD+ + Palmitoyl-CoA (n-C16:0CoA) in the cytosol. acyl-CoA dehydrogenase (hexadecanoyl-CoA), irreversible (EC 1.3.8.7, 1.3.8.8), encoded by UIM_RS04725 or UIM_RS15320. MetaNetX MNXR423.
- 10-methyl-trans-undec-2-enoyl-ACP + H+ + NADH => 10-methyl-undecanoyl-ACP + NAD+ in the cytosol. 10-methyl-trans-undec-2-enoyl-ACPNAD+ oxidoreductase (A-specific) (EC 1.3.1.9), encoded by UIM_RS08655. MetaNetX MNXR27722.
- 10-methyl-undecanoyl-ACP + H+ + Malonyl-[acyl-carrier protein] => 12-methyl-3-oxo-tridecanoyl-ACP + acyl carrier protein + CO2 in the cytosol. 10-methyl-undecanoyl-ACPmalonyl-[acyl-carrier-protein] C-acyltransferase (decarboxylating) (EC 2.3.1.41), encoded by UIM_RS08520 and UIM_RS08525. MetaNetX MNXR47572.
- 12-methyl-3-oxo-tridecanoyl-ACP + H+ + NADPH <=> 12-methyl-3-hydroxy-tridecanoyl-ACP + NADP+ in the cytosol. 12-methyl-3-oxo-tridecanoyl-ACPNADP+ oxidoreductase (EC 1.1.1.100), encoded by UIM_RS09745. MetaNetX MNXR27700.
- 12-methyl-trans-tridec-2-enoyl-ACP + H+ + NADH => 12-methyl-tridecanoyl-ACP + NAD+ in the cytosol. 12-methyl-trans-tridec-2-enoyl-ACPNAD+ oxidoreductase (A-specific) (EC 1.3.1.9), encoded by UIM_RS08655. MetaNetX MNXR27723.
- 12-methyl-tridecanoyl-ACP + H+ + Malonyl-[acyl-carrier protein] => 14-methyl-3-oxo-pentadecanoyl-ACP + acyl carrier protein + CO2 in the cytosol. 12-methyl-tridecanoyl-ACPmalonyl-[acyl-carrier-protein] C-acyltransferase (decarboxylating) (EC 2.3.1.41), encoded by UIM_RS08520 and UIM_RS08525. MetaNetX MNXR47573.
- 14-methyl-3-oxo-pentadecanoyl-ACP + H+ + NADPH <=> 14-methyl-3-hydroxy-pentadecanoyl-ACP + NADP+ in the cytosol. 14-methyl-3-oxo-pentadecanoyl-ACPNADP+ oxidoreductase (EC 1.1.1.100), encoded by UIM_RS09745. MetaNetX MNXR27704.
- 14-methyl-trans-pentadec-2-enoyl-ACP + H+ + NADH => 14-methyl-pentadecanoyl-ACP + NAD+ in the cytosol. 14-methyl-trans-pentadec-2-enoyl-ACPNAD+ oxidoreductase (A-specific) (EC 1.3.1.9), encoded by UIM_RS08655. MetaNetX MNXR27724.
- 4-methyl-trans-pent-2-enoyl-ACP + H+ + NADH => 4-methyl-pentanoyl-ACP + NAD+ in the cytosol. 4-methyl-trans-pent-2-enoyl-ACPNAD+ oxidoreductase (A-specific) (EC 1.3.1.9), encoded by UIM_RS08655. MetaNetX MNXR27719.
- 4-methyl-pentanoyl-ACP + H+ + Malonyl-[acyl-carrier protein] => 6-methyl-3-oxo-heptanoyl-ACP + acyl carrier protein + CO2 in the cytosol. 4-methyl-pentanoyl-ACPmalonyl-[acyl-carrier-protein] C-acyltransferase (decarboxylating) (EC 2.3.1.41), encoded by UIM_RS08520 and UIM_RS08525. MetaNetX MNXR47569.
- 6-methyl-3-oxo-heptanoyl-ACP + H+ + NADPH <=> 6-methyl-3-hydroxy-heptanoyl-ACP + NADP+ in the cytosol. 6-methyl-3-oxo-heptanoyl-ACPNADP+ oxidoreductase (EC 1.1.1.100), encoded by UIM_RS09745. MetaNetX MNXR27688.
- 6-methyl-trans-hept-2-enoyl-ACP + H+ + NADH => 6-methyl-heptanoyl-ACP + NAD+ in the cytosol. 6-methyl-trans-hept-2-enoyl-ACPNAD+ oxidoreductase (A-specific) (EC 1.3.1.9), encoded by UIM_RS08655. MetaNetX MNXR27720.
- 6-methyl-heptanoyl-ACP + H+ + Malonyl-[acyl-carrier protein] => 8-methyl-3-oxo-nonanoyl-ACP + acyl carrier protein + CO2 in the cytosol. 6-methyl-heptanoyl-ACPmalonyl-[acyl-carrier-protein] C-acyltransferase (decarboxylating) (EC 2.3.1.41), encoded by UIM_RS08520 and UIM_RS08525. MetaNetX MNXR47570.
- 8-methyl-3-oxo-nonanoyl-ACP + H+ + NADPH <=> 8-methyl-3-hydroxy-nonanoyl-ACP + NADP+ in the cytosol. 8-methyl-3-oxo-nonanoyl-ACPNADP+ oxidoreductase (EC 1.1.1.100), encoded by UIM_RS09745. MetaNetX MNXR27692.
- 8-methyl-trans-non-2-enoyl-ACP + H+ + NADH => 8-methyl-nonanoyl-ACP + NAD+ in the cytosol. 8-methyl-trans-non-2-enoyl-ACPNAD+ oxidoreductase (A-specific) (EC 1.3.1.9), encoded by UIM_RS08655. MetaNetX MNXR27721.
- 8-methyl-nonanoyl-ACP + H+ + Malonyl-[acyl-carrier protein] => 10-methyl-3-oxo-undecanoyl-ACP + acyl carrier protein + CO2 in the cytosol. 8-methyl-nonanoyl-ACPmalonyl-[acyl-carrier-protein] C-acyltransferase (decarboxylating) (EC 2.3.1.41), encoded by UIM_RS08520 and UIM_RS08525. MetaNetX MNXR47571.
- 10-methyl-3-oxo-undecanoyl-ACP + H+ + NADPH <=> 10-methyl-3-hydroxy-undecanoyl-ACP + NADP+ in the cytosol. 10-methyl-3-oxo-undecanoyl-ACPNADP+ oxidoreductase (EC 1.1.1.100), encoded by UIM_RS09745. MetaNetX MNXR27696.
- 2-methylcrotonoyl-CoA(4-) + H2O <=> (2S,3S)-3-hydroxy-2-methylbutanoyl-CoA(4-) in the cytosol. 2-Methylprop-2-enoyl-CoA (2-Methylbut-2-enoyl-CoA) (EC 4.2.1.17), encoded by UIM_RS05005. MetaNetX MNXR1873.
- (2S,3S)-3-hydroxy-2-methylbutanoyl-CoA(4-) + NAD+ <=> 2-methylacetoacetyl-CoA(4-) + H+ + NADH in the cytosol. 3-hydroxyacyl-CoA dehydrogenase (2-Methylacetoacetyl-CoA) (EC 1.1.1.35), encoded by (UIM_RS15620 or UIM_RS05005) and UIM_RS05005. MetaNetX MNXR2909.
- ATP + CoA + tetradecanoate (n-C14:0) => AMP + Diphosphate + Tetradecanoyl-CoA (n-C14:0CoA) in the cytosol. Fatty-Acid- Coenzyme A Ligase (Tetradecanoate) (EC 6.2.1.3), encoded by UIM_RS05015 or UIM_RS04745 or UIM_RS06625.
- ATP + CoA + Hexadecanoate (n-C16:0) => AMP + Palmitoyl-CoA (n-C16:0CoA) + Diphosphate in the cytosol. C160 Fatty Acid Activation (EC 6.2.1.3), encoded by UIM_RS06625 or UIM_RS05015 or UIM_RS04745.
- ATP + CoA + Hexadecenoate (n-C16:1) <=> AMP + Hexadecenoyl-CoA (n-C16:1CoA) + Diphosphate in the cytosol. Fatty-Acid- Coenzyme A Ligase (Hexadecenoate), encoded by UIM_RS04745 or UIM_RS05015 or UIM_RS06625. MetaNetX MNXR99156.
- ATP + CoA + octadecanoate (n-C18:0) => AMP + Diphosphate + Stearoyl-CoA (n-C18:0CoA) in the cytosol. C180 Fatty Acid Activation (EC 6.2.1.3), encoded by UIM_RS04745 or UIM_RS05015 or UIM_RS06625.
- ATP + CoA + octadecenoate (n-C18:1) => AMP + Octadecenoyl-CoA (n-C18:1CoA) + Diphosphate in the cytosol. C181 Fatty Acid Activation (EC 6.2.1.3), encoded by UIM_RS06625 or UIM_RS05015 or UIM_RS04745.
- ATP + CoA + Fatty acid (Anteiso-C15:0) <=> fa4coa,Anteiso-C15:0 CoA Anteisopentadecanoyl-CoA + AMP + Diphosphate in the cytosol. fatty-acid--CoA ligase (ANTEISO15) (EC 6.2.1.3), encoded by UIM_RS05015 or UIM_RS04745 or UIM_RS06625. MetaNetX MNXR27602.
- ATP + CoA + Fatty acid (Anteiso-C17:0) <=> fa12coa,Anteiso-C17:0 CoA Anteisoheptadecanoyl-CoA + AMP + Diphosphate in the cytosol. fatty-acid--CoA ligase (ANTEISO17) (EC 6.2.1.3), encoded by UIM_RS04745 or UIM_RS05015 or UIM_RS06625. MetaNetX MNXR27605.
- ATP + CoA + Fatty acid (Iso-C14:0) <=> AMP + fa1coa,Iso-C14:0 CoA Isotetradecanoyl-CoA + Diphosphate in the cytosol. fatty-acid--CoA ligase (ISO14) (EC 6.2.1.3), encoded by UIM_RS06625 or UIM_RS04745 or UIM_RS05015. MetaNetX MNXR27601.
- ATP + CoA + Fatty acid (Iso-C15:0) <=> AMP + fa3coa,Iso-C15:0 CoA Isopentadecanoyl-CoA + Diphosphate in the cytosol. fatty-acid--CoA ligase (ISO15) (EC 6.2.1.3), encoded by UIM_RS06625 or UIM_RS04745 or UIM_RS05015. MetaNetX MNXR27603.
- ATP + CoA + Fatty acid (iso-C16:0) <=> AMP + fa6coa,Iso-C16:0 CoA Isohexadecanoyl-CoA + Diphosphate in the cytosol. fatty-acid--CoA ligase (ISO16) (EC 6.2.1.3), encoded by UIM_RS05015 or UIM_RS04745 or UIM_RS06625. MetaNetX MNXR27604.
- ATP + CoA + Fatty acid (Iso-C17:0) <=> AMP + fa11coa, Iso-C17:0 CoA Isoheptadecanoyl-CoA + Diphosphate in the cytosol. fatty-acid--CoA ligase (ISO17) (EC 6.2.1.3), encoded by UIM_RS05015 or UIM_RS04745 or UIM_RS06625. MetaNetX MNXR27606.
- Acetoacetyl-CoA + H+ + NADH <=> (S)-3-hydroxybutanoyl-CoA(4-) + NAD+ in the cytosol. 3-hydroxyacyl-CoA dehydrogenase (acetoacetyl-CoA) (EC 1.1.1.35), encoded by (UIM_RS05005 or UIM_RS15620) and UIM_RS05005. MetaNetX MNXR2899.
- 3-Oxohexanoyl-CoA + H+ + NADH <=> (S)-3-Hydroxyhexanoyl-CoA + NAD+ in the cytosol. 3-hydroxyacyl-CoA dehydrogenase (3-oxohexanoyl-CoA) (EC 1.1.1.35), encoded by (UIM_RS05005 or UIM_RS15620) and UIM_RS05005. MetaNetX MNXR2901.
- 3-Oxooctanoyl-CoA + H+ + NADH <=> (S)-3-Hydroxyoctanoyl-CoA + NAD+ in the cytosol. 3-hydroxyacyl-CoA dehydrogenase (3-oxooctanoyl-CoA) (EC 1.1.1.35), encoded by UIM_RS05005 and (UIM_RS15620 or UIM_RS05005). MetaNetX MNXR2902.
- 3-Oxodecanoyl-CoA + H+ + NADH <=> (S)-3-Hydroxydecanoyl-CoA + NAD+ in the cytosol. 3-hydroxyacyl-CoA dehydrogenase (3-oxodecanoyl-CoA) (EC 1.1.1.35), encoded by UIM_RS05005 and (UIM_RS05005 or UIM_RS15620). MetaNetX MNXR2903.
- 3-Oxododecanoyl-CoA + H+ + NADH <=> (S)-3-Hydroxydodecanoyl-CoA + NAD+ in the cytosol. 3-hydroxyacyl-CoA dehydrogenase (3-oxododecanoyl-CoA) (EC 1.1.1.35), encoded by UIM_RS05005 and (UIM_RS15620 or UIM_RS05005). MetaNetX MNXR2904.
- 3-Oxotetradecanoyl-CoA + H+ + NADH <=> (S)-3-Hydroxytetradecanoyl-CoA + NAD+ in the cytosol. 3-hydroxyacyl-CoA dehydrogenase (3-oxotetradecanoyl-CoA) (EC 1.1.1.35), encoded by UIM_RS05005 and (UIM_RS05005 or UIM_RS15620). MetaNetX MNXR2905.
- 3-oxopalmitoyl-CoA(4-) + H+ + NADH <=> (S)-3-Hydroxyhexadecanoyl-CoA + NAD+ in the cytosol. 3-hydroxyacyl-CoA dehydrogenase (3-oxohexadecanoyl-CoA) (EC 1.1.1.35), encoded by UIM_RS05005 and (UIM_RS15620 or UIM_RS05005). MetaNetX MNXR2906.
- (3S)-3-Hydroxyadipyl-CoA + NAD+ => H+ + NADH + 3-Oxoadipyl-CoA in the cytosol. 3-hydroxyadipyl-CoA dehydrogenase (NADH) (EC 1.1.1.35), encoded by (UIM_RS15620 or UIM_RS05005) and UIM_RS05005. MetaNetX MNXR60328.
- Acetyl-ACP + H+ + Malonyl-[acyl-carrier protein] => acyl carrier protein + Acetoacetyl-ACP + CO2 in the cytosol. beta-ketoacyl-ACP synthase (EC 2.3.1.41), encoded by UIM_RS08525 and UIM_RS08520. MetaNetX MNXR83172.
- Acetoacetyl-ACP + H+ + NADPH <=> (3R)-3-Hydroxyacyl-[acyl-carrier protein] + NADP+ in the cytosol. 3-oxoacyl-[acyl-carrier-protein] reductase (n-C4:0) (EC 1.1.1.100), encoded by UIM_RS09745. MetaNetX MNXR74285.
- (3R)-3-Hydroxyacyl-[acyl-carrier protein] => But-2-enoyl-[acyl-carrier protein] + H2O in the cytosol. 3-hydroxyacyl-[acyl-carrier-protein] dehydratase (n-C4:0) (EC 4.2.1.59), no gene assigned. MetaNetX MNXR71008.
- But-2-enoyl-[acyl-carrier protein] + H+ + NADH => Butyryl-ACP (n-C4:0ACP) + NAD+ in the cytosol. enoyl-[acyl-carrier-protein] reductase (NADH) (n-C4:0) (EC 1.3.1.9), encoded by UIM_RS08655.
- Butyryl-ACP (n-C4:0ACP) + H+ + Malonyl-[acyl-carrier protein] => 3-Oxohexanoyl-[acyl-carrier protein] + acyl carrier protein + CO2 in the cytosol. 3-oxoacyl-[acyl-carrier-protein] synthase (n-C6:0) (EC 2.3.1.41), encoded by UIM_RS08520 and UIM_RS08525. MetaNetX MNXR81385.
- 3-Oxohexanoyl-[acyl-carrier protein] + H+ + NADPH <=> (R)-3-Hydroxyhexanoyl-[acyl-carrier protein] + NADP+ in the cytosol. 3-oxoacyl-[acyl-carrier-protein] reductase (n-C6:0) (EC 1.1.1.100), encoded by UIM_RS09745. MetaNetX MNXR68190.
- (R)-3-Hydroxyhexanoyl-[acyl-carrier protein] => H2O + trans-Hex-2-enoyl-[acyl-carrier protein] in the cytosol. 3-hydroxyacyl-[acyl-carrier-protein] dehydratase (n-C6:0) (EC 4.2.1.59), no gene assigned. MetaNetX MNXR68177.
- H+ + NADH + trans-Hex-2-enoyl-[acyl-carrier protein] => Hexanoyl-ACP (n-C6:0ACP) + NAD+ in the cytosol. enoyl-[acyl-carrier-protein] reductase (NADH) (n-C6:0) (EC 1.3.1.9), encoded by UIM_RS08655. MetaNetX MNXR68780.
- H+ + Hexanoyl-ACP (n-C6:0ACP) + Malonyl-[acyl-carrier protein] => 3-Oxooctanoyl-[acyl-carrier protein] + acyl carrier protein + CO2 in the cytosol. 3-oxoacyl-[acyl-carrier-protein] synthase (n-C8:0) (EC 2.3.1.41), encoded by UIM_RS08520 and UIM_RS08525. MetaNetX MNXR81386.
- 3-Oxooctanoyl-[acyl-carrier protein] + H+ + NADPH <=> (R)-3-Hydroxyoctanoyl-[acyl-carrier protein] + NADP+ in the cytosol. 3-oxoacyl-[acyl-carrier-protein] reductase (n-C8:0) (EC 1.1.1.100), encoded by UIM_RS09745. MetaNetX MNXR68191.
- (R)-3-Hydroxyoctanoyl-[acyl-carrier protein] => H2O + trans-Oct-2-enoyl-[acyl-carrier protein] in the cytosol. 3-hydroxyacyl-[acyl-carrier-protein] dehydratase (n-C8:0) (EC 4.2.1.59), no gene assigned. MetaNetX MNXR68178.
- H+ + NADH + trans-Oct-2-enoyl-[acyl-carrier protein] => NAD+ + Octanoyl-ACP (n-C8:0ACP) in the cytosol. enoyl-[acyl-carrier-protein] reductase (NADH) (n-C8:0) (EC 1.3.1.9), encoded by UIM_RS08655. MetaNetX MNXR68782.
- H+ + Malonyl-[acyl-carrier protein] + Octanoyl-ACP (n-C8:0ACP) => 3-Oxodecanoyl-[acyl-carrier protein] + acyl carrier protein + CO2 in the cytosol. 3-oxoacyl-[acyl-carrier-protein] synthase (n-C10:0) (EC 2.3.1.41), encoded by UIM_RS08525 and UIM_RS08520. MetaNetX MNXR81380.
- 3-Oxodecanoyl-[acyl-carrier protein] + H+ + NADPH <=> (R)-3-Hydroxydecanoyl-[acyl-carrier protein] + NADP+ in the cytosol. 3-oxoacyl-[acyl-carrier-protein] reductase (n-C10:0) (EC 1.1.1.100), encoded by UIM_RS09745. MetaNetX MNXR68183.
- (R)-3-Hydroxydecanoyl-[acyl-carrier protein] => H2O + trans-Dec-2-enoyl-[acyl-carrier protein] in the cytosol. 3-hydroxyacyl-[acyl-carrier-protein] dehydratase (n-C10:0) (EC 4.2.1.59), no gene assigned. MetaNetX MNXR68167.
- H+ + NADH + trans-Dec-2-enoyl-[acyl-carrier protein] => Decanoyl-ACP (n-C10:0ACP) + NAD+ in the cytosol. enoyl-[acyl-carrier-protein] reductase (NADH) (n-C10:0) (EC 1.3.1.9), encoded by UIM_RS08655. MetaNetX MNXR68768.
- Decanoyl-ACP (n-C10:0ACP) + H+ + Malonyl-[acyl-carrier protein] => 3-Oxododecanoyl-[acyl-carrier protein] + acyl carrier protein + CO2 in the cytosol. 3-oxoacyl-[acyl-carrier-protein] synthase (n-C12:0) (EC 2.3.1.41), encoded by UIM_RS08525 and UIM_RS08520. MetaNetX MNXR81381.
- 3-Oxododecanoyl-[acyl-carrier protein] + H+ + NADPH <=> (R)-3-Hydroxydodecanoyl-[acyl-carrier protein] + NADP+ in the cytosol. 3-oxoacyl-[acyl-carrier-protein] reductase (n-C12:0) (EC 1.1.1.100), encoded by UIM_RS09745. MetaNetX MNXR68184.
- (R)-3-Hydroxydodecanoyl-[acyl-carrier protein] => H2O + trans-Dodec-2-enoyl-[acyl-carrier protein] in the cytosol. 3-hydroxyacyl-[acyl-carrier-protein] dehydratase (n-C12:0) (EC 4.2.1.59), no gene assigned. MetaNetX MNXR68168.
- H+ + NADH + trans-Dodec-2-enoyl-[acyl-carrier protein] => Dodecanoyl-ACP (n-C12:0ACP) + NAD+ in the cytosol. enoyl-[acyl-carrier-protein] reductase (NADH) (n-C12:0) (EC 1.3.1.9), encoded by UIM_RS08655. MetaNetX MNXR68770.
- Dodecanoyl-ACP (n-C12:0ACP) + H+ + Malonyl-[acyl-carrier protein] => 3-Oxotetradecanoyl-[acyl-carrier protein] + acyl carrier protein + CO2 in the cytosol. 3-oxoacyl-[acyl-carrier-protein] synthase (n-C14:0) (EC 2.3.1.41), encoded by UIM_RS08525 and UIM_RS08520. MetaNetX MNXR81382.
- 3-Oxotetradecanoyl-[acyl-carrier protein] + H+ + NADPH <=> (R)-3-Hydroxytetradecanoyl-[acyl-carrier protein] + NADP+ in the cytosol. 3-oxoacyl-[acyl-carrier-protein] reductase (n-C14:0) (EC 1.1.1.100), encoded by UIM_RS09745. MetaNetX MNXR68185.
- (R)-3-Hydroxytetradecanoyl-[acyl-carrier protein] => H2O + trans-Tetradec-2-enoyl-[acyl-carrier protein] in the cytosol. 3-hydroxyacyl-[acyl-carrier-protein] dehydratase (n-C14:0) (EC 4.2.1.59), no gene assigned. MetaNetX MNXR68170.
- H+ + NADH + trans-Tetradec-2-enoyl-[acyl-carrier protein] => Myristoyl-ACP (n-C14:0ACP) + NAD+ in the cytosol. enoyl-[acyl-carrier-protein] reductase (NADH) (n-C14:0) (EC 1.3.1.9), encoded by UIM_RS08655. MetaNetX MNXR68773.
- H+ + Malonyl-[acyl-carrier protein] + Myristoyl-ACP (n-C14:0ACP) => 3-Oxohexadecanoyl-[acyl-carrier protein] + acyl carrier protein + CO2 in the cytosol. 3-oxoacyl-[acyl-carrier-protein] synthase (n-C16:0) (EC 2.3.1.41), encoded by UIM_RS08520 and UIM_RS08525. MetaNetX MNXR81383.
- 3-Oxohexadecanoyl-[acyl-carrier protein] + H+ + NADPH <=> R-3-hydroxypalmitoyl-[acyl-carrier protein] + NADP+ in the cytosol. 3-oxoacyl-[acyl-carrier-protein] reductase (n-C16:0) (EC 1.1.1.100), encoded by UIM_RS09745. MetaNetX MNXR68186.
- R-3-hydroxypalmitoyl-[acyl-carrier protein] => H2O + trans-Hexadec-2-enoyl-[acyl-carrier protein] in the cytosol. 3-hydroxyacyl-[acyl-carrier-protein] dehydratase (n-C16:0) (EC 4.2.1.59), no gene assigned. MetaNetX MNXR68172.
- H+ + NADH + trans-Hexadec-2-enoyl-[acyl-carrier protein] => NAD+ + Palmitoyl-ACP (n-C16:0ACP) in the cytosol. enoyl-[acyl-carrier-protein] reductase (NADH) (n-C16:0) (EC 1.3.1.9), encoded by UIM_RS08655. MetaNetX MNXR74372.
- H+ + Malonyl-[acyl-carrier protein] + Palmitoyl-ACP (n-C16:0ACP) => 3-Oxooctadecanoyl-[acyl-carrier protein] + acyl carrier protein + CO2 in the cytosol. 3-oxoacyl-[acyl-carrier-protein] synthase (n-C18:0) (EC 2.3.1.41), encoded by UIM_RS08525 and UIM_RS08520. MetaNetX MNXR79893.
- 3-Oxooctadecanoyl-[acyl-carrier protein] + H+ + NADPH <=> (R)-3-Hydroxyoctadecanoyl-[acyl-carrier protein] + NADP+ in the cytosol. 3-oxoacyl-[acyl-carrier-protein] reductase (n-C18:0) (EC 1.1.1.100), encoded by UIM_RS09745. MetaNetX MNXR27735.
- (R)-3-Hydroxyoctadecanoyl-[acyl-carrier protein] => H2O + trans-octadec-2-enoyl-[acyl-carrier protein] in the cytosol. 3-hydroxyacyl-[acyl-carrier-protein] dehydratase (n-C18:0) (EC 4.2.1.59), no gene assigned. MetaNetX MNXR27736.
- H+ + NADH + trans-octadec-2-enoyl-[acyl-carrier protein] => NAD+ + Octadecanoyl-ACP (n-C18:0ACP) in the cytosol. enoyl-[acyl-carrier-protein] reductase (NADH) (n-C18:0) (EC 1.3.1.9), encoded by UIM_RS08655. MetaNetX MNXR27738.

Genes: UIM_RS09745, UIM_RS08525, UIM_RS08520, UIM_RS15320, UIM_RS04725, UIM_RS08655, UIM_RS05005, UIM_RS05015, UIM_RS04745, UIM_RS06625, UIM_RS15620